Pathway: Pentose phosphate pathway - Brucella canis RM6/66
KEGG pathway bcar00030
Organism: Brucella canis RM6/66 (Prokaryotes > Bacteria > Alphaproteobacteria > Brucella)
Projected from a reference pathway through KEGG orthologs, so not all of it need apply to this organism.
Class: Metabolism > Carbohydrate metabolism

Pentose phosphate pathway (Pentose phosphate cycle) (module M00004, complete in this genome):
(1) beta-D-Glucose 6-phosphate => D-Glucono-1,5-lactone 6-phosphate. beta-D-Glucose 6-phosphate + NADP+ <=> D-Glucono-1,5-lactone 6-phosphate + NADPH + H+ (R02736, EC 1.1.1.363, 1.1.1.49). Catalysed by glucose-6-phosphate 1-dehydrogenase: zwf (DK60_2472). Alternatively: beta-D-Glucose 6-phosphate + NAD+ <=> D-Glucono-1,5-lactone 6-phosphate + NADH + H+ (R10907, EC 1.1.1.363). Catalysed by glucose-6-phosphate 1-dehydrogenase: zwf.
(2) D-Glucono-1,5-lactone 6-phosphate => 6-Phospho-D-gluconate. D-Glucono-1,5-lactone 6-phosphate + H2O <=> 6-Phospho-D-gluconate (R02035, EC 3.1.1.31). Catalysed by 6-phosphogluconolactonase: pgl (DK60_2473).
(3) 6-Phospho-D-gluconate => D-Ribulose 5-phosphate. 6-Phospho-D-gluconate + NADP+ <=> D-Ribulose 5-phosphate + CO2 + NADPH + H+ (R01528, EC 1.1.1.44). Catalysed by 6-phosphogluconate dehydrogenase: gnd (DK60_2994). Alternatively: 6-Phospho-D-gluconate + NAD+ <=> D-Ribulose 5-phosphate + CO2 + NADH + H+ (R10221, EC 1.1.1.343). Catalysed by 6-phosphogluconate dehydrogenase: gnd.
(4) D-Ribulose 5-phosphate <=> D-Xylulose 5-phosphate (R01529, EC 5.1.3.1). Catalysed by ribulose-phosphate 3-epimerase: rpe (DK60_909).
(5) From the product of step 3: D-Ribulose 5-phosphate <=> D-Ribose 5-phosphate. D-Ribose 5-phosphate <=> D-Ribulose 5-phosphate (R01056, EC 5.3.1.6). Catalysed by ribose 5-phosphate isomerase A: rpiA (DK60_1062).
(6) D-Ribose 5-phosphate + D-Xylulose 5-phosphate <=> Sedoheptulose 7-phosphate + D-Glyceraldehyde 3-phosphate. Sedoheptulose 7-phosphate + D-Glyceraldehyde 3-phosphate <=> D-Ribose 5-phosphate + D-Xylulose 5-phosphate (R01641, EC 2.2.1.1). Catalysed by transketolase: tkt (DK60_1732).
(7) Sedoheptulose 7-phosphate + D-Glyceraldehyde 3-phosphate <=> D-Erythrose 4-phosphate + D-Fructose 6-phosphate (R08575, EC 2.2.1.2). Catalysed by transaldolase: fsa (DK60_1796).
(8) D-Erythrose 4-phosphate + D-Xylulose 5-phosphate <=> D-Fructose 6-phosphate + D-Glyceraldehyde 3-phosphate. D-Fructose 6-phosphate + D-Glyceraldehyde 3-phosphate <=> D-Erythrose 4-phosphate + D-Xylulose 5-phosphate (R01067, EC 2.2.1.1). Catalysed by transketolase: tkt.
(9) D-Fructose 6-phosphate <=> alpha-D-Glucose 6-phosphate. alpha-D-Glucose 6-phosphate <=> D-Fructose 6-phosphate (R13199, EC 5.3.1.9). Catalysed by glucose-6-phosphate isomerase: DK60_384.
(10) alpha-D-Glucose 6-phosphate <=> beta-D-Glucose 6-phosphate (R02739, EC 5.3.1.9). Catalysed by glucose-6-phosphate isomerase: DK60_384.

Entner-Doudoroff pathway, glucose-6P => glyceraldehyde-3P + pyruvate (module M00008, complete in this genome):
(1) beta-D-Glucose 6-phosphate => D-Glucono-1,5-lactone 6-phosphate. Reaction R02736 (zwf), as in step 1 of module M00004.
(2) D-Glucono-1,5-lactone 6-phosphate => 6-Phospho-D-gluconate. Reaction R02035 (pgl), as in step 2 of module M00004.
(3) 6-Phospho-D-gluconate => 2-Dehydro-3-deoxy-6-phospho-D-gluconate. 6-Phospho-D-gluconate <=> 2-Dehydro-3-deoxy-6-phospho-D-gluconate + H2O (R02036, EC 4.2.1.12). Catalysed by phosphogluconate dehydratase: edd (DK60_2474).
(4) 2-Dehydro-3-deoxy-6-phospho-D-gluconate <=> D-Glyceraldehyde 3-phosphate + Pyruvate (R05605, EC 4.1.2.14). Catalysed by 2-dehydro-3-deoxyphosphogluconate aldolase / (4S)-4-hydroxy-2-oxoglutarate aldolase: eda (DK60_2972).

Further reactions:
- D-Fructose 1,6-bisphosphate <=> D-Glyceraldehyde 3-phosphate. D-Fructose 1,6-bisphosphate <=> Glycerone phosphate + D-Glyceraldehyde 3-phosphate (R01068, EC 4.1.2.13). Catalysed by fructose-bisphosphate aldolase, class II: fba (DK60_2562).
- D-Ribose 5-phosphate <=> 5-Phospho-alpha-D-ribose 1-diphosphate. ATP + D-Ribose 5-phosphate <=> AMP + 5-Phospho-alpha-D-ribose 1-diphosphate (R01049, EC 2.7.6.1). Catalysed by ribose-phosphate pyrophosphokinase: prs (DK60_1549).
- 2-Dehydro-3-deoxy-D-gluconate => 2-Dehydro-3-deoxy-6-phospho-D-gluconate. ATP + 2-Dehydro-3-deoxy-D-gluconate <=> ADP + 2-Dehydro-3-deoxy-6-phospho-D-gluconate (R01541, EC 2.7.1.45). Catalysed by 2-dehydro-3-deoxygluconokinase: DK60_916.
- D-Xylulose 5-phosphate => D-Glyceraldehyde 3-phosphate. D-Xylulose 5-phosphate + Orthophosphate <=> Acetyl phosphate + D-Glyceraldehyde 3-phosphate + H2O (R01621, EC 4.1.2.9). Catalysed by xylulose-5-phosphate/fructose-6-phosphate phosphoketolase: DK60_2110.
- D-Fructose 1,6-bisphosphate => D-Fructose 6-phosphate. D-Fructose 1,6-bisphosphate + H2O <=> D-Fructose 6-phosphate + Orthophosphate (R00762, EC 3.1.3.11). Catalysed by fructose-1,6-bisphosphatase I: DK60_2563; fructose-1,6-bisphosphatase II / sedoheptulose-1,7-bisphosphatase: glpX (DK60_1312).
- alpha-D-Glucose 6-phosphate <=> beta-D-Fructose 6-phosphate (R02740, EC 5.3.1.9). Catalysed by glucose-6-phosphate isomerase: DK60_384.
- D-Glycerate => 2-Phospho-D-glycerate. D-Glycerate + ATP <=> 2-Phospho-D-glycerate + ADP (R08572, EC 2.7.1.165). Catalysed by glycerate 2-kinase: DK60_448.
- D-Ribose <=> D-Ribose 5-phosphate. ATP + D-Ribose <=> ADP + D-Ribose 5-phosphate (R01051, EC 2.7.1.15). Catalysed by ribokinase: rbsK (DK60_2892).
- alpha-D-Ribose 1-phosphate <=> D-Ribose 5-phosphate (R01057, EC 5.4.2.2). Catalysed by phosphoglucomutase: pgm (DK60_166).
- Deoxyribose <=> 2-Deoxy-D-ribose 5-phosphate. 2-Deoxy-D-ribose 5-phosphate + ADP <=> Deoxyribose + ATP (R02750, EC 2.7.1.15). Catalysed by ribokinase: rbsK.
- D-Ribose 1,5-bisphosphate => 5-Phospho-alpha-D-ribose 1-diphosphate. D-Ribose 1,5-bisphosphate + ATP <=> 5-Phospho-alpha-D-ribose 1-diphosphate + ADP (R06836, EC 2.7.4.23). Catalysed by ribose 1,5-bisphosphokinase: phnN (DK60_1154).

Modules complete in this genome:
- Glucuronate degradation, glucuronate => pyruvate + glyceraldehyde-3P (M00061)
- Pentose phosphate pathway (Pentose phosphate cycle) (M00004)
- PRPP biosynthesis, ribose-5P => PRPP (M00005)
- Pentose phosphate pathway, oxidative phase, glucose-6P => ribulose-5P (M00006)
- Pentose phosphate pathway, non-oxidative phase, fructose-6P => ribose-5P (M00007)
- Entner-Doudoroff pathway, glucose-6P => glyceraldehyde-3P + pyruvate (M00008)
